One subsystem of KBase model GCF_001542565.1, a genome-scale metabolic model of [Arthrobacter] sp. ATCC 21022: 7 reactions and 7 genes.
The model file names no subsystems; reactions are grouped by the subsystem or pathway that their identifiers have in BiGG, VMH, KEGG or MetaCyc, so a group may be only a fragment of its pathway.

reaction | equation | compartment | EC | gene rule | PMID
1D-myo-Inositol 1-phosphate phosphohydrolase | H2O + Inositol 1-phosphate => Phosphate + L-Inositol | cytosol | 3.1.3.25 | AUT26_RS06285 | -
myo-Inositol-1-phosphate synthase | Inositol 1-phosphate <=> D-glucose-6-phosphate | cytosol | - | AUT26_RS14205 | -
2-Deoxy-5-keto-D-gluconic acid 6-phosphate Dihydroxyacetone phosphate-lyase | DKHP <=> Glycerone-phosphate + 3-Oxopropanoate | cytosol | 4.1.2.29 | AUT26_RS04610 | -
1D-myo-Inositol 4-phosphate phosphohydrolase | H2O + Inositol 4-phosphate => Phosphate + L-Inositol | cytosol | 3.1.3.25 | AUT26_RS06285 | -
2,4,6/3,5-Pentahydroxycyclohexanone hydro-lyase | 2-Inosose => H2O + DKDI | cytosol | 4.2.1.44 | AUT26_RS04625 | -
3D-(3,5/4)-Trihydroxycyclohexane-1,2-dione acylhydrolase (decyclizing) | H2O + DKDI => H+ + 5-Deoxy glucuronic acid | cytosol | 3.7.1.-, 3.7.1.22 | AUT26_RS04615 and AUT26_RS09645 | -
5-Deoxy-glucuranate isomerase | 5-Deoxy glucuronic acid <=> DKH | cytosol | 5.3.1.- | AUT26_RS04640 | -

Genes: AUT26_RS06285, AUT26_RS14205, AUT26_RS04610, AUT26_RS04640, AUT26_RS04625, AUT26_RS04615, AUT26_RS09645

Subsystem: Inositol phosphate metabolism